Purine metabolism in Faecalicatena contorta
Subsystem of 39482.0 (lanl/friendlyNets), a genome-scale metabolic model of Faecalicatena contorta. It holds 60 reactions and 52 genes.
The model file names no subsystems; reactions are grouped by the subsystem or pathway that their identifiers have in BiGG, VMH, KEGG or MetaCyc, so a group may be only a fragment of its pathway.

1. XTP pyrophosphohydrolase, EC 3.6.1.-, 3.6.1.19, 3.6.1.66
   XTP + H2O -> XMP + PPi + 2 H+  (cytosol)
   Genes: WP_055149962.1

2. Xanthosine-5'-phosphate:L-glutamine amido-ligase (AMP-forming), EC 6.3.5.2
   H2O + ATP + L-Glutamine + XMP -> PPi + AMP + L-Glutamate + 3 H+ + GMP  (cytosol)
   Genes: WP_055154948.1 or WP_055152972.1 or WP_055154948.1 or WP_055152972.1

3. Guanosine 5'-monophosphate phosphohydrolase, EC 3.1.3.5
   GMP + H2O -> Guanosine + Phosphate  (cytosol)
   Genes: WP_055155052.1

4. guanosine:phosphate alpha-D-ribosyltransferase, EC 2.4.2.1, 2.4.2.15
   Phosphate + Guanosine <-> Guanine + Ribose 1-phosphate  (cytosol)
   Genes: WP_050642473.1

5. GMP:diphosphate 5-phospho-alpha-D-ribosyltransferase, EC 2.4.2.22, 2.4.2.7, 2.4.2.8
   PRPP + Guanine -> PPi + H+ + GMP  (cytosol)
   Genes: WP_050639046.1

6. ATP:GMP phosphotransferase, EC 2.7.4.8
   ATP + H+ + GMP <-> ADP + GDP  (cytosol)
   Genes: WP_050642457.1 or WP_055151131.1

7. Deoxyguanosine:orthophosphate ribosyltransferase, EC 2.4.2.1, 2.4.2.4
   Phosphate + Deoxyguanosine <-> Guanine + deoxyribose-1-phosphate  (cytosol)
   Genes: WP_050642473.1

8. Guanine aminohydrolase, EC 3.5.4.3
   H2O + H+ + Guanine -> NH3 + XAN  (cytosol)
   Genes: WP_055149923.1 or WP_055152475.1

9. hypoxanthine:NAD+ oxidoreductase, EC 1.17.1.4
   H2O + NAD + HYXN <-> XAN + NADH + H+  (cytosol)
   Genes: WP_050641340.1 or WP_055152454.1 or WP_055152471.1 or WP_050641339.1

10. xanthine:NAD+ oxidoreductase, EC 1.1.1.204, 1.17.1.4
   H2O + NAD + XAN -> Urate + NADH + H+  (cytosol)
   Genes: (WP_055152454.1 or WP_055152471.1) and WP_050641339.1 and WP_050641340.1

11. Xanthosine ribohydrolase, EC 3.2.2.1, 3.2.2.8
   Xanthosine + H2O <-> D-Ribose + XAN  (cytosol)
   Genes: WP_050641790.1

12. Inosine ribohydrolase, EC 3.2.2.1, 3.2.2.2, 3.2.2.8
   H2O + Inosine <-> D-Ribose + HYXN  (cytosol)
   Genes: WP_050641790.1

13. Guanosine ribohydrolase, EC 3.2.2.1, 3.2.2.8
   H2O + Guanosine <-> D-Ribose + Guanine  (cytosol)
   Genes: WP_050641790.1

14. IMP:diphosphate phospho-D-ribosyltransferase, EC 2.4.2.8
   PRPP + HYXN -> IMP + PPi + H+  (cytosol)
   Genes: WP_050639046.1

15. IMP:L-aspartate ligase (GDP-forming), EC 6.3.4.4
   GTP + L-Aspartate + IMP -> Phosphate + GDP + 2 H+ + Adenylosuccinate  (cytosol)
   Genes: WP_050642123.1

16. N6-(1,2-dicarboxyethyl)AMP AMP-lyase (fumarate-forming), EC 4.3.2.2
   Adenylosuccinate <-> AMP + Fumarate  (cytosol)
   Genes: WP_055154578.1 or WP_055154578.1

17. 1-(5'-Phosphoribosyl)-5-amino-4-(N-succinocarboxamide)-imidazole AMP-lyase, EC 4.3.2.2
   SAICAR <-> H+ + Fumarate + AICAR  (cytosol)
   Genes: WP_055154578.1

18. 10-Formyltetrahydrofolate:5'-phosphoribosyl-5-amino-4-imidazolecarboxamide formyltransferase, EC 2.1.2.3
   10-Formyltetrahydrofolate + AICAR <-> Tetrahydrofolate + FAICAR  (cytosol)
   Genes: WP_050640387.1

19. 10-Formyltetrahydrofolate:5'-phosphoribosylglycinamide formyltransferase, EC 2.1.2.2
   10-Formyltetrahydrofolate + GAR <-> H+ + Tetrahydrofolate + N-Formyl-GAR  (cytosol)
   Genes: WP_055150862.1

20. 5'-Phosphoribosylformylglycinamide:L-glutamine amido-ligase (ADP-forming), EC 6.3.5.3
   H2O + ATP + L-Glutamine + N-Formyl-GAR -> ADP + Phosphate + L-Glutamate + H+ + 5'-Phosphoribosylformylglycinamidine  (cytosol)
   Genes: WP_055154827.1 and WP_055154827.1

21. 2-(Formamido)-N1-(5-phosphoribosyl)acetamidine cyclo-ligase (ADP-forming), EC 6.3.3.1
   5'-Phosphoribosylformylglycinamidine + ATP -> AIR + ADP + Phosphate + H+  (cytosol)
   Genes: purM [WP_025654994.1]

22. IMP 1,2-hydrolase (decyclizing), EC 2.1.2.3, 3.5.4.10
   H2O + IMP <-> FAICAR  (cytosol)
   Genes: WP_055155228.1

23. Inosine 5'-monophosphate phosphohydrolase, EC 3.1.3.5, 3.1.3.99
   H2O + IMP -> Phosphate + Inosine  (cytosol)
   Genes: WP_055155052.1

24. inosine:phosphate alpha-D-ribosyltransferase, EC 2.4.2.1, 2.4.2.15
   Phosphate + Inosine <-> Ribose 1-phosphate + HYXN  (cytosol)
   Genes: WP_050642473.1

25. Deoxyinosine:orthophosphate ribosyltransferase, EC 2.4.2.1, 2.4.2.4
   Deoxyinosine + Phosphate <-> HYXN + deoxyribose-1-phosphate  (cytosol)
   Genes: WP_050642473.1

26. Deoxyadenosine:orthophosphate ribosyltransferase, EC 2.4.2.1
   Deoxyadenosine + Phosphate <-> Adenine + deoxyribose-1-phosphate  (cytosol)
   Genes: WP_050642473.1

27. Adenine aminohydrolase, EC 3.5.4.2
   H2O + H+ + Adenine -> NH3 + HYXN  (cytosol)
   Genes: WP_055154561.1 or WP_055152526.1 or ade [WP_025655125.1]

28. Adenosine:phosphate alpha-D-ribosyltransferase, EC 2.4.2.1
   Phosphate + Adenosine <-> Adenine + Ribose 1-phosphate  (cytosol)
   Genes: WP_050642473.1

29. AMP phosphoribohydrolase, EC 3.2.2.4
   ribose-5-phosphate + Adenine -> H2O + AMP  (cytosol)

30. Xanthosine:orthophosphate ribosyltransferase, EC 2.4.2.-, 2.4.2.1
   Phosphate + Xanthosine <-> XAN + Ribose 1-phosphate  (cytosol)
   Genes: WP_050642473.1

31. XMP:pyrophosphate phosphoribosyltransferase, EC 2.4.2.22, 2.4.2.8
   PRPP + XAN -> PPi + H+ + XMP  (cytosol)
   Genes: WP_055153646.1

32. Xanthosine 5'-phosphate phosphohydrolase, EC 3.1.3.5
   H2O + XMP -> Phosphate + Xanthosine  (cytosol)
   Genes: WP_055155052.1

33. IMP:NAD+ oxidoreductase, EC 1.1.1.205
   H2O + NAD + IMP <-> NADH + H+ + XMP  (cytosol)
   Genes: WP_050638740.1

34. guanosine-3',5'-bis(diphosphate) 3'-diphosphohydrolase, EC 3.1.7.2
   Guanosine 3',5'-bis(diphosphate) + H2O -> GDP + PPi  (cytosol)
   Genes: WP_050641390.1

35. Inosine 5'-triphosphate pyrophosphohydrolase, EC 3.6.1.-, 3.6.1.19, 3.6.1.8
   ITP + H2O -> PPi + 2 H+ + IMP  (cytosol)
   Genes: WP_055149962.1

36. ATP:AMP phosphotransferase, EC 2.7.4.3
   ATP + AMP + H+ <-> 2 ADP  (cytosol)
   Genes: MWG26_RS03470 [WP_025654681.1]

37. 2'-Deoxyguanosine 5'-monophosphate phosphohydrolase, EC 3.1.3.5
   dGMP + H2O -> Deoxyguanosine + Phosphate  (cytosol)
   Genes: WP_055155052.1

38. dGTP triphosphohydrolase, EC 3.1.5.1
   H2O + dGTP <-> Deoxyguanosine + Triphosphate  (cytosol)
   Genes: WP_055151516.1 or WP_055154979.1

39. 2'-Deoxyguanosine 5'-triphosphate:oxydized-thioredoxin 2'-oxidoreductase, EC 1.17.4.2
   GTP + trdrd -> H2O + dGTP + trdox  (cytosol)
   Genes: WP_050642140.1 or WP_050640425.1

40. dGTP:pyruvate 2-O-phosphotransferase, EC 2.7.1.40
   dGTP + Pyruvate <-> dGDP + Phosphoenolpyruvate + H+  (cytosol)
   Genes: WP_055155182.1 or WP_055152540.1

41. dATP:pyruvate 2-O-phosphotransferase, EC 2.7.1.40
   Pyruvate + dATP <-> Phosphoenolpyruvate + H+ + dADP  (cytosol)
   Genes: WP_055155182.1 or WP_055152540.1

42. ATP:dAMP phosphotransferase, EC 2.7.4.11, 2.7.4.3
   dAMP + ATP + H+ <-> ADP + dADP  (cytosol)
   Genes: MWG26_RS03470 [WP_025654681.1]

43. ATP:(d)GMP phosphotransferase, EC 2.7.4.12, 2.7.4.8
   ATP + H+ + dGMP <-> ADP + dGDP  (cytosol)
   Genes: WP_050642457.1

44. 5-phosphoribosylamine:diphosphate phospho-alpha-D-ribosyltransferase (glutamate-amidating), EC 2.4.2.14
   H2O + L-Glutamine + PRPP -> 5-Phosphoribosylamine + PPi + L-Glutamate + H+  (cytosol)
   Genes: WP_050640452.1 or WP_055154577.1

45. 5-Phospho-D-ribosylamine:glycine ligase (ADP-forming), EC 6.3.4.13
   ATP + Glycine + 5-Phosphoribosylamine -> ADP + Phosphate + H+ + GAR  (cytosol)
   Genes: WP_055150859.1

46. Adenosine 5'-monophosphate phosphohydrolase, EC 3.1.3.5
   H2O + AMP -> Adenosine + Phosphate  (cytosol)
   Genes: WP_055155052.1

47. 5-carboxyamino-1-(5-phospho-D-ribosyl)imidazole carboxymutase, EC 5.4.99.18
   5-phosphoribosyl-5-carboxyaminoimidazole <-> 5'-Phosphoribosyl-4-carboxy-5-aminoimidazole  (cytosol)
   Genes: WP_055150865.1

48. 1-(5-Phosphoribosyl)-5-amino-4-carboxyimidazole:L-aspartate ligase (ADP-forming), EC 6.3.2.6
   5'-Phosphoribosyl-4-carboxy-5-aminoimidazole + ATP + L-Aspartate -> SAICAR + ADP + Phosphate + H+  (cytosol)
   Genes: WP_055154576.1

49. ADPribose ribophosphohydrolase, EC 3.6.1.-, 3.6.1.13, 3.6.1.21
   ADPribose + H2O -> AMP + 2 H+ + ribose-5-phosphate  (cytosol)
   Genes: WP_050642767.1 or WP_055154918.1

50. 2'-Deoxyadenosine 5'-diphosphate:oxidized-thioredoxin 2'-oxidoreductase, EC 1.17.4.1
   ADP + trdrd -> H2O + dADP + trdox  (cytosol)
   Genes: WP_055152660.1 or WP_055152662.1

51. GTP:pyruvate 2-O-phosphotransferase, EC 2.7.1.40
   Pyruvate + GTP -> GDP + Phosphoenolpyruvate + H+  (cytosol)
   Genes: WP_055155182.1 or WP_055152540.1

52. ATP:GTP 3'-diphosphotransferase, EC 2.7.6.5
   ATP + GTP -> Guanosine 5'-triphosphate,3'-diphosphate + AMP + 2 H+  (cytosol)
   Genes: WP_050641390.1 or WP_050640158.1 or MWG26_RS17285 [WP_025656473.1] or MWG26_RS04295 [WP_025654835.1]

53. GTP phosphohydrolase (vesicle-releasing), EC 3.6.1.15, 3.6.1.5, 3.6.5.1
   H2O + GTP -> Phosphate + GDP + H+  (cytosol)
   Genes: WP_055150674.1

54. 2'-Deoxyadenosine 5'-monophosphate phosphohydrolase, EC 3.1.3.5
   H2O + dAMP -> Phosphate + Deoxyadenosine  (cytosol)
   Genes: WP_055155052.1

55. 2'-Deoxyguanosine 5'-diphosphate:oxidized-thioredoxin 2'-oxidoreductase, EC 1.17.4.1
   GDP + trdrd -> H2O + dGDP + trdox  (cytosol)
   Genes: WP_055152660.1 or WP_055152662.1 or WP_050642018.1 or WP_050639392.1 or trxA [WP_025654999.1]

56. ATP:carbamate phosphotransferase, EC 2.7.2.2
   ATP + CO2 + NH3 <-> ADP + 2 H+ + Carbamoylphosphate  (cytosol)
   Genes: arcC [WP_025654840.1]

57. 2'-Deoxyinosine-5'-triphosphate pyrophosphohydrolase, EC 3.6.1.-, 3.6.1.19
   dITP + H2O -> dIMP + PPi + 2 H+  (cytosol)
   Genes: WP_055149962.1

58. 2'-Deoxyadenosine 5'-triphosphate:oxydized-thioredoxin 2'-oxidoreductase, EC 1.17.4.2
   ATP + trdrd -> H2O + dATP + trdox  (cytosol)
   Genes: WP_050642140.1 or WP_050640425.1

59. rxn04457
   5-Hydroxy-2-oxo-4-ureido-2,5-dihydro-1H-imidazole-5-carboxylate -> (R)-Allantoin + CO2  (cytosol)

60. ATP:GDP phosphotransferase, EC 2.7.4.6
   ATP + GDP -> ADP + GTP  (cytosol)